Lachnobacterium_bovis_NK4B19_[LacbovNK4B19_FD]-draft (thh32/MiMiC2): nicotine biosynthesis
Organism: Lachnobacterium bovis NK4B19
4 reactions and 2 genes.

1. L-Aspartic acid:oxygen oxidoreductase (deaminating), EC 1.4.3.16
   H2O + L-Aspartate + O2 => NH3 + Oxaloacetate + H2O2  (cytosol)
   Genes: scaffold00010_59872_58733

2. L-aspartate:oxygen oxidoreductase, EC 1.4.3.16
   L-Aspartate + O2 => H+ + H2O2 + Iminoaspartate  (cytosol)
   Genes: scaffold00010_59872_58733

3. glycerone phosphate:iminosuccinate alkyltransferase (cyclizing), EC 2.5.1.72
   Iminoaspartate + Glycerone-phosphate => 2 H2O + Phosphate + Quinolinate  (cytosol)
   Genes: scaffold00010_60154_61017

4. L-aspartate : fumarate oxidoreductase (deaminating), EC 1.4.3.16
   L-Aspartate + Fumarate => H+ + Iminoaspartate + Succinate  (cytosol)
   Genes: scaffold00010_59872_58733